One subsystem of AGORA2 Bacillus cereus biovar anthracis str CI, a genome-scale metabolic model of Bacillus cereus biovar anthracis str CI, version 2.01: 18 reactions and 27 genes.

- 5-amino-1-(5-phospho-D-ribosyl)imidazole + H2O => 4-Amino-5-hydroxymethyl-2-methylpyrimidine + glycolaldehyde + 0.5 O2 + phosphate in the cytosol. 4-amino-5-hydroxymethyl-2-methylpyrimidine synthetase, encoded by BACI_RS25915.
- 4-Amino-5-hydroxymethyl-2-methylpyrimidine + ATP => 4-Amino-2-methyl-5-phosphomethylpyrimidine + ADP + H+ in the cytosol. hydroxymethylpyrimidine kinase (ATP) (EC 2.7.1.49), encoded by BACI_RS03855.
- 4-Amino-2-methyl-5-phosphomethylpyrimidine + ATP => 2-Methyl-4-amino-5-hydroxymethylpyrimidine diphosphate + ADP in the cytosol. phosphomethylpyrimidine kinase (EC 2.7.4.7), encoded by 637380.6.1001_18.peg.
- 2-Methyl-4-amino-5-hydroxymethylpyrimidine diphosphate + 4-Methyl-5-(2-phosphoethyl)-thiazole + H+ => Diphosphate + Thiamin monophosphate in the cytosol. thiamine-phosphate diphosphorylase (EC 2.5.1.3), encoded by BACI_RS02180.
- ATP + Thiamin monophosphate => ADP + Thiamine diphosphate in the cytosol. thiamine-phosphate kinase (EC 2.7.4.16), no gene assigned.
- H2O + Thiamine diphosphate => H+ + phosphate + Thiamin monophosphate in the cytosol. Thiamin Pyrophosphatase (EC 3.6.1.-, 3.6.1.15), encoded by WP_000815945.1.
- 2-Methyl-4-amino-5-hydroxymethylpyrimidine diphosphate + 4-Methyl-5-[2-(phosphonooxy)ethyl]-1,3-thiazole-2-carboxylate + 2 H+ <=> CO2 + Diphosphate + Thiamin monophosphate in the cytosol. Thiamine-phosphate diphosphorylase, encoded by 637380.6.693_5.peg.
- 5-amino-1-(5-phospho-D-ribosyl)imidazole + H2O + NAD+ => 4-Amino-2-methyl-5-phosphomethylpyrimidine + 2 Formate + 3 H+ + NADH in the cytosol. 4-amino-2-methyl-5-phosphomethylpyrimidine synthetase, no gene assigned.
- 5-amino-1-(5-phospho-D-ribosyl)imidazole + S-Adenosyl-L-methionine => 4-Amino-2-methyl-5-phosphomethylpyrimidine + carbon monoxide + 5-Deoxyadenosine + Formate + 2 H+ + L-methionine in the cytosol. 4-amino-2-methyl-5-phosphomethylpyrimidine synthetase, encoded by 637380.6.5608_16.peg.
- Glycine + O2 => Hydrogen peroxide + Iminoglycine in the cytosol. Glycine oxidase (EC 1.4.3.19), encoded by 637380.6.997.peg.
- 1-deoxy-D-xylulose 5-phosphate + Iminoglycine + Thiocarboxy-[ThiS protein] <=> 2-[(2R,5Z)-2-Carboxy-4-methylthiazol-5(2H)-ylidene]ethyl phosphate + 2 H2O + H+ + [ThiS protein] in the cytosol. Thiazole synthase, encoded by 637380.6.999.peg.
- Glycine + H2O + O2 => glyoxylate + Hydrogen peroxide + Ammonium in the cytosol. Glycine oxidase (EC 1.4.3.19, 1.4.3.3), encoded by WP_000335172.1 or BACI_RS03835.
- Adenylyl-[ThiS protein] + S-sulfanylcysteine-[IscS protein] + NADPH <=> AMP + HS-[IscS protein] + NADP+ + Thiocarboxy-[ThiS protein] in the cytosol. tRNA uracil 4-sulfurtransferase, encoded by 637380.6.5034_15.peg.
- ATP + L-cysteine + 1-deoxy-D-xylulose 5-phosphate + L-tyrosine => 4-Hydroxy-benzyl alcohol + 4-Methyl-5-(2-phosphoethyl)-thiazole + L-alanine + AMP + CO2 + H2O + H+ + Diphosphate in the cytosol. thiazole phosphate synthesis, encoded by unknown gene and BACI_RS03845 and unknown gene and (BACI_RS21795 or WP_000439911.1 or WP_001020761.1 or BACI_RS21960 or WP_000973793.1) and BACI_RS03850 and BACI_RS03840.
- ATP + Thiamin => AMP + H+ + Thiamine diphosphate in the cytosol. Thiamin Pyrophosphokinase (Ec 2.7.6.2), encoded by BACI_RS18955.
- ATP + Thiamin => ADP + H+ + Thiamin monophosphate in the cytosol. thiamine kinase (EC 2.7.1.89), encoded by WP_001068618.1.
- H2O + Thiamin => 4-Amino-5-hydroxymethyl-2-methylpyrimidine + 4-Methyl-5-(2-hydroxyethyl)-thiazole + H+ in the cytosol. thiaminase (EC 3.5.99.2), encoded by BACI_RS12935 or (BACI_RS19970 or WP_001024206.1).
- 4-Methyl-5-(2-hydroxyethyl)-thiazole + ATP => 4-Methyl-5-(2-phosphoethyl)-thiazole + ADP + H+ in the cytosol. hydroxyethylthiazole kinase (EC 2.7.1.50), encoded by BACI_RS02175 or WP_001092688.1.

Genes: BACI_RS25915, 637380.6.5608_16.peg, 637380.6.999.peg, 637380.6.997.peg, WP_000335172.1, BACI_RS03835, BACI_RS02175, WP_001092688.1, BACI_RS03855, 637380.6.1001_18.peg, WP_000815945.1, 637380.6.5034_15.peg, BACI_RS03845, BACI_RS21795, WP_000439911.1, WP_001020761.1, BACI_RS21960, WP_000973793.1, BACI_RS03850, BACI_RS03840, BACI_RS18955, WP_001068618.1, BACI_RS12935, BACI_RS19970, WP_001024206.1, BACI_RS02180, 637380.6.693_5.peg

Subsystem: Thiamine metabolism